One subsystem of Lactobacillus iners LEAF 2052A-d (Tjmoutinho/Lactobacillus), a genome-scale metabolic model of Lactobacillus iners: 9 reactions and 7 genes.
The model file names no subsystems; reactions are grouped by the subsystem or pathway that their identifiers have in BiGG, VMH, KEGG or MetaCyc, so a group may be only a fragment of its pathway.

1. sn-Glycero-3-phosphocholine glycerophosphohydrolase, EC 3.1.4.2, 3.1.4.46
   H2O + Glycerophosphocholine => H+ + Glycerol-3-phosphate + Choline  (cytosol)
   Genes: 879302_._3_._peg_._510

2. sn-Glycerol-3-phosphate:oxygen 2-oxidoreductase, EC 1.1.3.21
   O2 + Glycerol-3-phosphate => H2O2 + Glycerone-phosphate  (cytosol)
   Genes: 879302_._3_._peg_._851

3. sn-Glycerol-3-phosphate:NADP+ 2-oxidoreductase, EC 1.1.1.94
   NADP + Glycerol-3-phosphate <=> NADPH + H+ + Glycerone-phosphate  (cytosol)
   Genes: 879302_._3_._peg_._1129 or 879302_._3_._peg_._1129

4. sn-Glycerol-3-phosphate:NAD+ 2-oxidoreductase, EC 1.1.1.8, 1.1.1.94
   NAD + Glycerol-3-phosphate <=> NADH + H+ + Glycerone-phosphate  (cytosol)
   Genes: 879302_._3_._peg_._1129 or 879302_._3_._peg_._1129

5. sn-Glycero-3-phosphoethanolamine glycerophosphohydrolase, EC 3.1.4.2, 3.1.4.46
   H2O + Glycerophosphoethanolamine <=> H+ + Glycerol-3-phosphate + Aminoethanol  (cytosol)
   Genes: 879302_._3_._peg_._510

6. CTP:sn-glycerol-3-phosphate cytidylyltransferase, EC 2.7.7.39
   CTP + Glycerol-3-phosphate <=> PPi + CDPglycerol  (cytosol)
   Genes: 879302_._3_._peg_._229

7. ethanolamine ammonia-lyase (acetaldehyde-forming), EC 4.3.1.7
   Aminoethanol <=> NH3 + Acetaldehyde  (cytosol)
   Genes: 879302_._3_._peg_._556

8. ATP:choline phosphotransferase, EC 2.7.1.32
   ATP + Choline <=> ADP + H+ + Phosphocholine  (cytosol)
   Genes: 879302_._3_._peg_._931

9. CTP:ethanolamine-phosphate cytidylyltransferase, EC 2.7.7.14
   CTP + Phosphoethanolamine <=> PPi + CDPethanolamine  (cytosol)
   Genes: 879302_._3_._peg_._1016

Subsystem: Glycerophospholipid metabolism